Tyrosine metabolism in Streptomyces noursei
Subsystem of KBase model GCF_000695235.1, a genome-scale metabolic model of Streptomyces noursei. It holds 4 reactions and 6 genes.
The model file names no subsystems; reactions are grouped by the subsystem or pathway that their identifiers have in BiGG, VMH, KEGG or MetaCyc, so a group may be only a fragment of its pathway.

reaction | equation | compartment | EC | gene rule | PMID
rxn03040_c0: 5-Carboxymethyl-2-hydroxymuconate delta2,delta4-2-oxo,delta3-isomerase | 5-Carboxymethyl-2-hydroxymuconate <=> 5-Carboxy-2-oxohept-3-enedioate | cytosol | 5.3.3.10 | DC74_RS27860 and DC74_RS02490 | -
rxn03041_c0: 5-Oxopent-3-ene-1,2,5-tricarboxylate carboxy-lyase | H+ + 5-Carboxy-2-oxohept-3-enedioate => CO2 + 2-Hydroxyhepta-2,4-dienedioate | cytosol | 4.1.1.68 | DC74_RS16220 | -
rxn02885_c0: rxn02885 | 2-Hydroxyhepta-2,4-dienedioate => 2-Oxohept-3-enedioate | cytosol | 5.3.2.M1, 5.3.3.- | DC74_RS16220 | -
rxn00529_c0: L-tyrosine carboxy-lyase (tyramine-forming) | H+ + L-Tyrosine => CO2 + Tyramine | cytosol | 4.1.1.25, 4.1.1.28 | DC74_RS09005 and DC74_RS06625 and DC74_RS00740 | -